E_coli_KTE31_388739.3_gf_NN (MGXlab/DNNGIOR): Valine, leucine and isoleucine biosynthesis
Organism: an organism or community that the file does not name
8 reactions.
The model file names no subsystems; reactions are grouped by the subsystem or pathway that their identifiers have in BiGG, VMH, KEGG or MetaCyc, so a group may be only a fragment of its pathway.

1. 2-aceto-2-hydroxybutanoate synthase (rxn08043_c0), EC 2.2.1.6
   2-Oxobutyrate + Pyruvate + H+ => 2-Aceto-2-hydroxybutanoate + CO2  (cytosol)

2. 3-Isopropylmalate:NAD+ oxidoreductase (rxn03062_c0), EC 1.1.1.85
   3-Isopropylmalate + NAD <=> 2-isopropyl-3-oxosuccinate + NADH + H+  (cytosol)

3. 2-Oxo-4-methyl-3-carboxypentanoate decarboxylation (rxn01208_c0)
   H+ + 2-isopropyl-3-oxosuccinate => CO2 + 4MOP  (cytosol)

4. 3-Carboxy-3-hydroxy-4-methylpentanoate 3-methyl-2-oxobutanoate-lyase (rxn00902_c0), EC 2.3.3.13, 4.1.3.12
   H2O + Acetyl-CoA + 3-Methyl-2-oxobutanoate => 2-Isopropylmalate + CoA + H+  (cytosol)

5. 2-Isopropylmalate hydro-lyase (rxn02789_c0), EC 4.2.1.33
   2-Isopropylmalate <=> 2-Isopropylmaleate + H2O  (cytosol)

6. (R)-2,3-Dihydroxy-3-methylpentanoate:NADP+ oxidoreductase (rxn03435_c0), EC 1.1.1.86
   2,3-Dihydroxy-3-methylvalerate + NADP <=> (R)-3-Hydroxy-3-methyl-2-oxopentanoate + NADPH + H+  (cytosol)

7. rxn00735 (rxn00735_c0), EC 1.1.1.85
   NADH + CO2 + 2-Oxobutyrate <=> D-erythro-3-Methylmalate + NAD  (cytosol)

8. L-Isoleucine:NAD+ oxidoreductase(deaminating) (rxn01573_c0), EC 1.4.1.9
   H2O + NAD + L-Isoleucine <=> NADH + NH3 + H+ + 3MOP  (cytosol)